One subsystem of 1217648.3 (emmamglass/ProbioticsAndWomensHealth), a genome-scale metabolic model of Acinetobacter beijerinckii CIP 110307: 8 reactions and 10 genes.
The model file names no subsystems; reactions are grouped by the subsystem or pathway that their identifiers have in BiGG, VMH, KEGG or MetaCyc, so a group may be only a fragment of its pathway.
Identifiers like ahl:AHTJS_16240 are KEGG genes, often of other species, which seem to stand in for this genome's matching genes.

- Propionate + ATP => Propionyladenylate + PPi in the cytosol. ATP:propanoate adenyltransferase (EC 6.2.1.1, 6.2.1.17), encoded by ahl:AHTJS_16240 or ads:FPL17_15245 or mrb:Mrub_1301.
- CoA + Propionyladenylate <=> AMP + H+ + Propionyl-CoA in the cytosol. Propionyladenylate:Coa Propionyltransferase (EC 6.2.1.1, 6.2.1.17), encoded by ahl:AHTJS_16240 or ads:FPL17_15245 or mrb:Mrub_1301.
- Oxaloacetate + H2O + Propionyl-CoA => 2-Methylcitrate + CoA + H+ in the cytosol. Propanoyl-Coa:Oxaloacetate C-Propanoyltransferase (EC 2.3.3.5, 4.1.3.31), encoded by ajn:BVL33_00850.
- Phosphate + Propionyl-CoA <=> Propionyl phosphate + CoA in the cytosol. PTAALT-RXN (EC 2.3.1.-, 2.3.1.222, 2.3.1.8), encoded by ajn:BVL33_03790.
- ATP + Propionate <=> ADP + Propionyl phosphate in the cytosol. ATP:propanoate phosphotransferase (EC 2.7.2.1, 2.7.2.15), encoded by achr:C2U31_11105 or ajn:BVL33_03795.
- 1-Aminocyclopropane-1-carboxylate + H2O <=> 2-Oxobutyrate + NH3 in the cytosol. 1-Aminocyclopropane-1-Carboxylate Deaminase (EC 3.5.99.7, 4.1.99.4-), encoded by ajn:BVL33_05400.
- cis-2-Methylaconitate + H2O <=> Methylisocitrate in the cytosol. 2-Methylisocitrate Dehydratase (EC 4.2.1.99), encoded by ads:FPL17_03570.
- Methylisocitrate <=> Pyruvate + Succinate in the cytosol. (2S,3R)-3-Hydroxybutane-1,2,3-tricarboxylate pyruvate-lyase (EC 4.1.3.30), encoded by ads:FPL17_13825.

Genes: ahl:AHTJS_16240, ads:FPL17_15245, mrb:Mrub_1301, ajn:BVL33_00850, ajn:BVL33_05400, ads:FPL17_03570, ajn:BVL33_03790, ads:FPL17_13825, achr:C2U31_11105, ajn:BVL33_03795

Subsystem: Propanoate metabolism